One subsystem of Model Exported from COBRA Toolbox (emilpaulitz/PCM), a genome-scale metabolic model of Arabidopsis thaliana: 10 reactions and 6 genes.

reaction | equation | compartment | EC | gene rule | PMID
5-O-(1-Carboxyvinyl)-3-phosphoshikimate phosphate-lyase (chorismate-forming) | 5-Enolpyruvyl-shikimate-3-phosphate + 15.1079 prot_P57720 → Orthophosphate + Chorismate | chloroplast | 4.2.3.5 | EMB1144 | -
shikimate:NADP+ 3-oxidoreductase | NADPH + H+, proton + 3-Dehydroshikimate + 0.0555522 prot_Q9SQT8 → NADP+ + Shikimate | chloroplast | 1.1.1.25, 1.1.1.282 | MEE32 | -
SA kinase | Adenosine 5-triphosphate + Shikimate + 0.157324 prot_Q9SJ05 → Adenosine 5-diphosphate + H+, proton + Shikimate 3-phosphate | chloroplast | 2.7.1.71 | SK1 | -
phosphoenolpyruvate:3-phosphoshikimate 5-O-(1-carboxyvinyl)-transferase | Phosphoenolpyruvate + Shikimate 3-phosphate + 0.145575 prot_F4I035 → Orthophosphate + 5-Enolpyruvyl-shikimate-3-phosphate | chloroplast | 2.5.1.19 | AT1G48860 | -
phosphoenolpyruvate:3-phosphoshikimate 5-O-(1-carboxyvinyl)-transferase (reversible) | Orthophosphate + 5-Enolpyruvyl-shikimate-3-phosphate + 0.145575 prot_F4I035 → Phosphoenolpyruvate + Shikimate 3-phosphate | chloroplast | 2.5.1.19 | AT1G48860 | -
phosphoenolpyruvate:3-phosphoshikimate 5-O-(1-carboxyvinyl)-transferase | Phosphoenolpyruvate + Shikimate 3-phosphate + 0.154817 prot_P05466 → Orthophosphate + 5-Enolpyruvyl-shikimate-3-phosphate | chloroplast | 2.5.1.19 | AT2G45300 | -
phosphoenolpyruvate:3-phosphoshikimate 5-O-(1-carboxyvinyl)-transferase (reversible) | Orthophosphate + 5-Enolpyruvyl-shikimate-3-phosphate + 0.154817 prot_P05466 → Phosphoenolpyruvate + Shikimate 3-phosphate | chloroplast | 2.5.1.19 | AT2G45300 | -
SA kinase | Adenosine 5-triphosphate + Shikimate + 0.156375 prot_Q8GY88 → Adenosine 5-diphosphate + H+, proton + Shikimate 3-phosphate | chloroplast | 2.7.1.71 | SK2 | -
3-dehydroquinate hydro-lyase | 3-Dehydroquinate + 0.058957 prot_Q9SQT8 → H2O, water + 3-Dehydroshikimate | chloroplast | 4.2.1.10 | MEE32 | -
3-dehydroquinate hydro-lyase (reversible) | H2O, water + 3-Dehydroshikimate + 0.058957 prot_Q9SQT8 → 3-Dehydroquinate | chloroplast | 4.2.1.10 | MEE32 | -

Genes: EMB1144, MEE32, AT1G48860, AT2G45300, SK1, SK2

Subsystem: MetaCyc:chorismate biosynthesis from 3-dehydroquinate